A KEGG organism pathway
Organism: Streptomyces sp. NL15-2K (Prokaryotes > Bacteria > Actinomycetota > Streptomyces) (part 8 of 11)
The steps and any description are KEGG's general ones. This genome's genes are matched to them by orthology.

Further reactions:
- (3S)-Citramalyl-CoA <=> (S)-2-Methylmalate. Succinyl-CoA + (S)-2-Methylmalate <=> Succinate + (3S)-Citramalyl-CoA (R03154, EC 2.8.3.22). Catalysed by itaconate CoA-transferase: Q4V64_04510, Q4V64_51515.
- trans,trans-Farnesyl diphosphate <=> (1E,4S,5E,7R)-Germacra-1(10),5-dien-11-ol. trans,trans-Farnesyl diphosphate + H2O <=> (1E,4S,5E,7R)-Germacra-1(10),5-dien-11-ol + Diphosphate (R07647, EC 4.2.3.22). Catalysed by germacradienol/geosmin synthase: cyc2 (Q4V64_40395).
- 5'-Methylthioadenosine <=> 5'-S-Methyl-5'-thioinosine. 5'-Methylthioadenosine + H2O <=> 5'-S-Methyl-5'-thioinosine + Ammonia (R09660, EC 3.5.4.31). Catalysed by 5-methylthioadenosine/S-adenosylhomocysteine deaminase: Q4V64_06500, Q4V64_12405, Q4V64_14360, Q4V64_49860.
- Succinate semialdehyde <=> 2,4-Dihydroxyhept-2-enedioate. Succinate semialdehyde + Pyruvate <=> 2,4-Dihydroxyhept-2-enedioate (R01647, EC 4.1.2.52). Catalysed by 4-hydroxy-2-oxoheptanedioate aldolase: Q4V64_04780.
- 2-Hydroxy-2,4-pentadienoate <=> 2-Hydroxy-6-oxonona-2,4-diene-1,9-dioate. 2-Hydroxy-2,4-pentadienoate + Succinate <=> 2-Hydroxy-6-oxonona-2,4-diene-1,9-dioate + H2O (R02603, EC 3.7.1.14). Catalysed by 2-hydroxy-6-oxonona-2,4-dienedioate hydrolase: Q4V64_45115.
- 2-Methylpropanoyl-CoA <=> 2-Methylprop-2-enoyl-CoA. 2-Methylpropanoyl-CoA + Acceptor <=> 2-Methylprop-2-enoyl-CoA + Reduced acceptor (R02661, EC 1.3.8.5, 1.3.8.7). Catalysed by acyl-CoA dehydrogenase: Q4V64_10370, Q4V64_49025, Q4V64_51280, Q4V64_51500, Q4V64_51550; short-chain 2-methylacyl-CoA dehydrogenase: Q4V64_18425.
- 2-Methylprop-2-enoyl-CoA <=> (S)-3-Hydroxyisobutyryl-CoA. 2-Methylprop-2-enoyl-CoA + H2O <=> (S)-3-Hydroxyisobutyryl-CoA (R04224, EC 4.2.1.17). Catalysed by enoyl-CoA hydratase: Q4V64_36605; 3-hydroxyacyl-CoA dehydrogenase / enoyl-CoA hydratase / 3-hydroxybutyryl-CoA epimerase: Q4V64_46950.
- (S)-3-Hydroxyisobutyrate <=> (S)-Methylmalonate semialdehyde. (S)-3-Hydroxyisobutyrate + NAD+ <=> (S)-Methylmalonate semialdehyde + NADH + H+ (R05066, EC 1.1.1.31). Catalysed by 3-hydroxyisobutyrate dehydrogenase: Q4V64_39795, Q4V64_49000.
- (S)-Methylmalonate semialdehyde <=> Propanoyl-CoA. (S)-Methylmalonate semialdehyde + CoA + NAD+ <=> Propanoyl-CoA + CO2 + NADH + H+ (R00935, EC 1.2.1.27). Catalysed by malonate-semialdehyde dehydrogenase (acetylating) / methylmalonate-semialdehyde dehydrogenase: mmsA.
- (S)-Methylmalonate semialdehyde <=> Methylmalonate. (S)-Methylmalonate semialdehyde + NAD+ + H2O <=> Methylmalonate + NADH + H+ (R03869, EC 1.2.1.3). Catalysed by aldehyde dehydrogenase (NAD+): Q4V64_06150, Q4V64_06290, Q4V64_10535, Q4V64_14375, Q4V64_14705, Q4V64_29530, Q4V64_32880, Q4V64_44985, Q4V64_51135, Q4V64_51460.
- (S)-Methylmalonate semialdehyde <=> L-3-Aminoisobutanoate. L-3-Aminoisobutanoate + 2-Oxoglutarate <=> (S)-Methylmalonate semialdehyde + L-Glutamate (R04188, EC 2.6.1.22). Catalysed by 4-aminobutyrate aminotransferase / (S)-3-amino-2-methylpropionate transaminase / 5-aminovalerate transaminase: gabT.
- 2-Methylpropanoyl-CoA <=> [Dihydrolipoyllysine-residue (2-methylpropanoyl)transferase] S-(2-methylpropanoyl)dihydrolipoyllysine. 2-Methylpropanoyl-CoA + Enzyme N6-(dihydrolipoyl)lysine <=> CoA + [Dihydrolipoyllysine-residue (2-methylpropanoyl)transferase] S-(2-methylpropanoyl)dihydrolipoyllysine (R02662, EC 2.3.1.168). Catalysed by 2-oxoisovalerate dehydrogenase E2 component (dihydrolipoyl transacylase): Q4V64_26170, Q4V64_26275, Q4V64_47550.
- D-Phenylalanine <=> Phenylpyruvate. D-Phenylalanine + H2O + Quinone <=> Phenylpyruvate + Ammonia + Hydroquinone (R01374, EC 1.4.5.1). Catalysed by D-amino-acid dehydrogenase: Q4V64_49565.
- Phenylpyruvate <=> 2-Hydroxyphenylacetate. Phenylpyruvate + Oxygen <=> 2-Hydroxyphenylacetate + CO2 (R01372, EC 1.13.11.27). Catalysed by 4-hydroxyphenylpyruvate dioxygenase: hppD.
- 2-Phenylacetamide <=> Phenylacetic acid. 2-Phenylacetamide + H2O <=> Phenylacetic acid + Ammonia (R02540, EC 3.5.1.4). Catalysed by amidase: Q4V64_04945, Q4V64_05460, Q4V64_18015, Q4V64_23095, Q4V64_34080, Q4V64_49960, Q4V64_50920, Q4V64_50925.
- Benzene-1,2,4-triol <=> 2-Maleylacetate. Benzene-1,2,4-triol + Oxygen <=> 2-Maleylacetate (R03891, EC 1.13.11.37). Catalysed by hydroxyquinol 1,2-dioxygenase: Q4V64_04040, Q4V64_33925, Q4V64_47925.
- Benzene-1,2,4-triol <=> 3-Hydroxy-cis,cis-muconate. Benzene-1,2,4-triol + Oxygen <=> 3-Hydroxy-cis,cis-muconate (R04061, EC 1.13.11.37). Catalysed by hydroxyquinol 1,2-dioxygenase: Q4V64_04040, Q4V64_33925, Q4V64_47925.
- 2,5-Dihydroxybenzoate <=> Maleylpyruvate. 2,5-Dihydroxybenzoate + Oxygen <=> Maleylpyruvate (R02656, EC 1.13.11.4). Catalysed by gentisate 1,2-dioxygenase: Q4V64_05785.
- Maleylpyruvate <=> 3-Fumarylpyruvate (R03868, EC 5.2.1.4). Catalysed by maleylpyruvate isomerase: Q4V64_05775, Q4V64_12215.
- 3-Fumarylpyruvate <=> Fumarate + Pyruvate. 3-Fumarylpyruvate + H2O <=> Fumarate + Pyruvate (R01085, EC 3.7.1.5). Catalysed by acylpyruvate hydrolase: Q4V64_05780, Q4V64_06210.
- L-Phenylalanine <=> 2-Phenylacetamide. L-Phenylalanine + Oxygen <=> 2-Phenylacetamide + CO2 (R00698, EC 1.11.1.21). Catalysed by catalase-peroxidase: katG (Q4V64_34845).
- L-Tyrosine + 3,4-Dihydroxy-L-phenylalanine <=> Dopaquinone. 3,4-Dihydroxy-L-phenylalanine + L-Tyrosine + Oxygen <=> Dopaquinone + 3,4-Dihydroxy-L-phenylalanine + H2O (R02078, EC 1.14.18.1). Catalysed by tyrosinase: Q4V64_17745.
- Novobiocic acid <=> Demethyldecarbamoylnovobiocin. Novobiocic acid + dTDP-5-dimethyl-L-lyxose <=> Demethyldecarbamoylnovobiocin + dTDP (R06770, EC 2.4.1.302). Catalysed by L-demethylnoviosyl transferase: Q4V64_41980.
- 3-(4-Hydroxyphenyl)pyruvate <=> (S)-4-Hydroxymandelate. 3-(4-Hydroxyphenyl)pyruvate + Oxygen <=> (S)-4-Hydroxymandelate + CO2 (R06632, EC 1.13.11.46). Catalysed by 4-hydroxymandelate synthase: hppD (Q4V64_04815).
- 4-Hydroxyphenylglyoxylate <=> L-4-Hydroxyphenylglycine. 4-Hydroxyphenylglyoxylate + L-Tyrosine <=> L-4-Hydroxyphenylglycine + 3-(4-Hydroxyphenyl)pyruvate (R06626, EC 2.6.1.103). Catalysed by (S)-3,5-dihydroxyphenylglycine transaminase: Q4V64_04810.
- 4-Hydroxyphenylacetate <=> 3,4-Dihydroxyphenylacetate. 4-Hydroxyphenylacetate + Oxygen + NADH + H+ <=> 3,4-Dihydroxyphenylacetate + NAD+ + H2O (R02698, EC 1.14.14.9). Catalysed by 4-hydroxyphenylacetate 3-monooxygenase: hpaB (Q4V64_50705).
- Mandelonitrile <=> Prunasin. Prunasin + H2O <=> Mandelonitrile + D-Glucose (R02558, EC 3.2.1.21). Catalysed by beta-glucosidase: Q4V64_01145, Q4V64_02025, Q4V64_02090, Q4V64_02105, Q4V64_15150, Q4V64_35740, Q4V64_37370, Q4V64_38075, Q4V64_40100; beta-glucosidase: Q4V64_02030, Q4V64_14760, Q4V64_16305, Q4V64_18545, Q4V64_53375.
- Prunasin <=> Amygdalin. Prunasin + D-Glucose <=> Amygdalin + H2O (R02985, EC 3.2.1.21). Catalysed by beta-glucosidase: Q4V64_01145, Q4V64_02025, Q4V64_02090, Q4V64_02105, Q4V64_15150, Q4V64_35740, Q4V64_37370, Q4V64_38075, Q4V64_40100; beta-glucosidase: Q4V64_02030, Q4V64_14760, Q4V64_16305, Q4V64_18545, Q4V64_53375.
- Isoquercitrin <=> Rutin. Rutin + H2O <=> Isoquercitrin + beta-L-Rhamnose (R13063, EC 3.2.1.40). Catalysed by alpha-L-rhamnosidase: Q4V64_02005, Q4V64_02110, Q4V64_03735, Q4V64_33865, Q4V64_53350.
- Quercetin <=> Isoquercitrin. Isoquercitrin + H2O <=> Quercetin + beta-D-Glucose (R13065, EC 3.2.1.21). Catalysed by beta-glucosidase: Q4V64_01145, Q4V64_02025, Q4V64_02090, Q4V64_02105, Q4V64_15150, Q4V64_35740, Q4V64_37370, Q4V64_38075, Q4V64_40100; beta-glucosidase: Q4V64_02030, Q4V64_14760, Q4V64_16305, Q4V64_18545, Q4V64_53375.
- 4-Hydroxy-3-methoxy-benzaldehyde <=> Vanillate. 4-Hydroxy-3-methoxy-benzaldehyde + NAD+ + H2O <=> Vanillate + NADH + H+ (R05699, EC 1.2.1.67). Catalysed by vanillin dehydrogenase: Q4V64_44945.
- 4-Coumaryl alcohol <=> p-Hydroxyphenyl lignin (R04007, EC 1.11.1.21). Catalysed by catalase-peroxidase: katG.
- Coniferyl alcohol <=> Guaiacyl lignin (R02596, EC 1.11.1.21). Catalysed by catalase-peroxidase: katG.
- Sinapyl alcohol <=> Syringyl lignin (R03919, EC 1.11.1.21). Catalysed by catalase-peroxidase: katG.
- Itaconate <=> Itaconyl-CoA. ATP + Itaconate + CoA <=> ADP + Orthophosphate + Itaconyl-CoA (R02404, EC 6.2.1.5). Catalysed by succinyl-CoA synthetase alpha subunit: sucD; succinyl-CoA synthetase beta subunit: sucC.
- Itaconate <=> Itaconyl-CoA. Succinyl-CoA + Itaconate <=> Succinate + Itaconyl-CoA (R02407, EC 2.8.3.-). Catalysed by itaconate CoA-transferase: Q4V64_04510, Q4V64_51515.
- 2-Deoxy-5-keto-D-gluconic acid 6-phosphate <=> 2-Deoxy-5-keto-D-gluconic acid. 2-Deoxy-5-keto-D-gluconic acid + ATP <=> 2-Deoxy-5-keto-D-gluconic acid 6-phosphate + ADP (R05661, EC 2.7.1.92). Catalysed by 5-dehydro-2-deoxygluconokinase: iolC (Q4V64_17935), iolC (Q4V64_47855).
- D-Fructose 6-phosphate <=> D-Fructose 1,6-bisphosphate. Diphosphate + D-Fructose 6-phosphate <=> Orthophosphate + D-Fructose 1,6-bisphosphate (R00764, EC 2.7.1.90). Catalysed by ATP-dependent phosphofructokinase / diphosphate-dependent phosphofructokinase: Q4V64_06720, Q4V64_13235, Q4V64_36410, Q4V64_43430.
- D-Ribulose 5-phosphate <=> D-Ribitol 5-phosphate. D-Ribitol 5-phosphate + NADP+ <=> D-Ribulose 5-phosphate + NADPH + H+ (R01525, EC 1.1.1.405). Catalysed by ribitol-5-phosphate 2-dehydrogenase (NADP+) / D-ribitol-5-phosphate cytidylyltransferase: Q4V64_16675.
- D-Ribulose 5-phosphate <=> D-Ribulose. ATP + D-Ribulose <=> ADP + D-Ribulose 5-phosphate (R01526, EC 2.7.1.47). Catalysed by D-ribulokinase: Q4V64_17090.
- GTP <=> Guanosine 3'-diphosphate 5'-triphosphate. ATP + GTP <=> AMP + Guanosine 3'-diphosphate 5'-triphosphate (R00429, EC 2.7.6.5). Catalysed by GTP diphosphokinase / guanosine-3',5'-bis(diphosphate) 3'-diphosphatase: relA (Q4V64_09270), Q4V64_38760.
- Guanosine 3'-diphosphate 5'-triphosphate <=> Guanosine 3',5'-bis(diphosphate). Guanosine 3'-diphosphate 5'-triphosphate + H2O <=> Guanosine 3',5'-bis(diphosphate) + Orthophosphate (R03409, EC 3.6.1.11, 3.6.1.40). Catalysed by exopolyphosphatase / guanosine-5'-triphosphate,3'-diphosphate pyrophosphatase: Q4V64_03200, Q4V64_20660, Q4V64_29905.
- Guanosine 3',5'-bis(diphosphate) <=> GDP. Guanosine 3',5'-bis(diphosphate) + H2O <=> GDP + Diphosphate (R00336, EC 3.1.7.2). Catalysed by GTP diphosphokinase / guanosine-3',5'-bis(diphosphate) 3'-diphosphatase: relA, Q4V64_38760.
- GDP <=> GTP. GTP + Pyruvate <=> GDP + Phosphoenolpyruvate (R00430, EC 2.7.1.40). Catalysed by pyruvate kinase: pyk.
- GTP <=> 3',5'-Cyclic GMP. GTP <=> 3',5'-Cyclic GMP + Diphosphate (R00434, EC 4.6.1.1). Catalysed by adenylate cyclase: Q4V64_32960; adenylate cyclase, class 2: cyaB (Q4V64_15820).
- Guanine <=> GMP. GMP + Diphosphate <=> Guanine + 5-Phospho-alpha-D-ribose 1-diphosphate (R01229, EC 2.4.2.8). Catalysed by hypoxanthine phosphoribosyltransferase: hpt (Q4V64_29650).
- Xanthine <=> Xanthosine 5'-phosphate. Xanthosine 5'-phosphate + Diphosphate <=> Xanthine + 5-Phospho-alpha-D-ribose 1-diphosphate (R02142, EC 2.4.2.8). Catalysed by hypoxanthine phosphoribosyltransferase: hpt.
- Xanthosine 5'-phosphate <=> Xanthosine. Xanthosine 5'-phosphate + H2O <=> Xanthosine + Orthophosphate (R02719, EC 3.1.3.5). Catalysed by 5'-nucleotidase: Q4V64_06460, Q4V64_24115; 5'-nucleotidase: Q4V64_18865.
- Xanthosine <=> Xanthine. Xanthosine + Orthophosphate <=> Xanthine + alpha-D-Ribose 1-phosphate (R02297, EC 2.4.2.1). Catalysed by purine-nucleoside phosphorylase: Q4V64_32900; purine-nucleoside phosphorylase: deoD.
- dGTP <=> dGMP. dGTP + H2O <=> dGMP + Diphosphate (R01855, EC 3.6.1.-). Catalysed by XTP/dITP diphosphohydrolase: rdgB (Q4V64_19395).
- dGTP <=> Deoxyguanosine. dGTP + H2O <=> Deoxyguanosine + Triphosphate (R01856, EC 3.1.5.1). Catalysed by dGTPase: Q4V64_15895.
- Deoxyguanosine <=> dGMP. dGMP + H2O <=> Deoxyguanosine + Orthophosphate (R01968, EC 3.1.3.5). Catalysed by 5'-nucleotidase: Q4V64_06460, Q4V64_24115; 5'-nucleotidase: Q4V64_18865.
- Deoxyguanosine <=> Guanine. Deoxyguanosine + Orthophosphate <=> Guanine + 2-Deoxy-D-ribose 1-phosphate (R01969, EC 2.4.2.1). Catalysed by purine-nucleoside phosphorylase: Q4V64_32900; purine-nucleoside phosphorylase: deoD.
- Tetrahydrofolate <=> 10-Formyltetrahydrofolate. 10-Formyltetrahydrofolate + H2O <=> Formate + Tetrahydrofolate (R00944, EC 3.5.1.10). Catalysed by formyltetrahydrofolate deformylase: purU (Q4V64_22870), purU (Q4V64_39620).
- Folinic acid <=> 5,10-Methenyltetrahydrofolate. ATP + Folinic acid + H+ <=> ADP + Orthophosphate + 5,10-Methenyltetrahydrofolate (R02301, EC 6.3.3.2). Catalysed by 5-formyltetrahydrofolate cyclo-ligase: Q4V64_21475, Q4V64_21815.
- Tetrahydrofolate <=> 10-Formyltetrahydrofolate. L-Methionyl-tRNA + 10-Formyltetrahydrofolate <=> Tetrahydrofolate + N-Formylmethionyl-tRNA (R03940, EC 2.1.2.9). Catalysed by methionyl-tRNA formyltransferase: fmt (Q4V64_09040), Q4V64_52625.
- Tetrahydrofolate <=> 5,10-Methenyltetrahydrofolate. 5'-Phosphoribosylglycinamide + 5,10-Methenyltetrahydrofolate + H2O <=> 5'-Phosphoribosyl-N-formylglycinamide + Tetrahydrofolate (R04326, EC 2.1.2.2). Catalysed by phosphoribosylglycinamide formyltransferase 1: purN.
- Thiosulfate <=> Sulfite. Thiosulfate + Cyanide ion <=> Sulfite + Thiocyanate (R01931, EC 2.8.1.1). Catalysed by thiosulfate/3-mercaptopyruvate sulfurtransferase: Q4V64_23960, Q4V64_39070, Q4V64_50125.
- Adenylyl sulfate <=> P1,P4-Bis(5'-adenosyl)tetraphosphate. Adenylyl sulfate + ATP <=> Sulfate + P1,P4-Bis(5'-adenosyl)tetraphosphate (R01618, EC 2.7.7.53). Catalysed by ATP adenylyltransferase: Q4V64_09360.
- AMP <=> Adenosine. ATP + Adenosine <=> ADP + AMP (R00185, EC 2.7.1.20). Catalysed by adenosine kinase: Q4V64_13435, Q4V64_43010.
- Adenosine <=> Adenine. Adenosine + Orthophosphate <=> Adenine + alpha-D-Ribose 1-phosphate (R01561, EC 2.4.2.1). Catalysed by purine-nucleoside phosphorylase: Q4V64_32900; purine-nucleoside phosphorylase: deoD; purine-nucleoside/S-methyl-5'-thioadenosine phosphorylase / adenosine deaminase: pgeF.
- AMP <=> Adenine. AMP + Diphosphate <=> Adenine + 5-Phospho-alpha-D-ribose 1-diphosphate (R00190, EC 2.4.2.7). Catalysed by adenine phosphoribosyltransferase: Q4V64_09275.
- P1,P4-Bis(5'-adenosyl)tetraphosphate <=> ADP. ADP + ATP <=> Orthophosphate + P1,P4-Bis(5'-adenosyl)tetraphosphate (R00126, EC 2.7.7.53). Catalysed by ATP adenylyltransferase: Q4V64_09360.
- ATP <=> 3',5'-Cyclic AMP. ATP <=> 3',5'-Cyclic AMP + Diphosphate (R00089, EC 4.6.1.1). Catalysed by adenylate cyclase: Q4V64_32960; adenylate cyclase, class 2: cyaB.
- 3',5'-Cyclic AMP <=> AMP. 3',5'-Cyclic AMP + H2O <=> AMP (R00191, EC 3.1.4.53). Catalysed by 3',5'-cyclic-AMP phosphodiesterase: Q4V64_40405.
- dATP <=> dADP. dATP + Pyruvate <=> dADP + Phosphoenolpyruvate (R01138, EC 2.7.1.40). Catalysed by pyruvate kinase: pyk.
- dADP <=> dAMP. ATP + dAMP <=> ADP + dADP (R01547, EC 2.7.4.3). Catalysed by adenylate kinase: Q4V64_31310.
- dAMP <=> Deoxyadenosine. dAMP + H2O <=> Deoxyadenosine + Orthophosphate (R02088, EC 3.1.3.5). Catalysed by 5'-nucleotidase: Q4V64_06460, Q4V64_24115; 5'-nucleotidase: Q4V64_18865.
- Deoxyadenosine <=> Deoxyinosine. Deoxyadenosine + H2O <=> Deoxyinosine + Ammonia (R02556, EC 3.5.4.4). Catalysed by adenosine deaminase: Q4V64_31070, Q4V64_32770, add, Q4V64_51875.
- Deoxyadenosine <=> Adenine. Deoxyadenosine + Orthophosphate <=> Adenine + 2-Deoxy-D-ribose 1-phosphate (R02557, EC 2.4.2.1). Catalysed by purine-nucleoside phosphorylase: Q4V64_32900; purine-nucleoside phosphorylase: deoD.
- Dimethyl sulfone <=> Methanesulfonic acid. Dimethyl sulfone + 2 Reduced FMN + 2 Oxygen <=> Methanesulfonic acid + Formaldehyde + 2 FMN + 2 H2O (R10203, EC 1.14.14.35). Catalysed by dimethylsulfone monooxygenase: sfnG (Q4V64_01330).
- Methanesulfonic acid <=> Sulfite. Methanesulfonic acid + Reduced FMN + Oxygen <=> FMN + Sulfite + H2O + Formaldehyde (R10206, EC 1.14.14.34, 1.14.14.5). Catalysed by FMN reductase: ssuE (Q4V64_01325), Q4V64_15700, ssuE (Q4V64_41420); alkanesulfonate monooxygenase: Q4V64_01280, Q4V64_01315, Q4V64_41390, Q4V64_48215, Q4V64_50105.
- Cob(I)yrinate a,c diamide <=> Adenosyl cobyrinate a,c diamide. Cob(I)yrinate a,c diamide + ATP <=> Adenosyl cobyrinate a,c diamide + Triphosphate (R05220, EC 2.5.1.17). Catalysed by cob(I)alamin adenosyltransferase: Q4V64_36070; cob(I)alamin adenosyltransferase: cobO.
- 1-(5'-Phosphoribosyl)-5-amino-4-imidazolecarboxamide <=> 5-Amino-4-imidazolecarboxyamide. 1-(5'-Phosphoribosyl)-5-amino-4-imidazolecarboxamide + Diphosphate <=> 5-Amino-4-imidazolecarboxyamide + 5-Phospho-alpha-D-ribose 1-diphosphate (R04378, EC 2.4.2.7). Catalysed by adenine phosphoribosyltransferase: Q4V64_09275.
- Hypoxanthine <=> Adenine. Adenine + H2O <=> Hypoxanthine + Ammonia (R01244, EC 3.5.4.2). Catalysed by adenine deaminase: Q4V64_16395.
- Hypoxanthine <=> Deoxyinosine. Deoxyinosine + Orthophosphate <=> Hypoxanthine + 2-Deoxy-D-ribose 1-phosphate (R02748, EC 2.4.2.1). Catalysed by purine-nucleoside phosphorylase: Q4V64_32900; purine-nucleoside phosphorylase: deoD.
- IMP <=> Hypoxanthine. IMP + Diphosphate <=> Hypoxanthine + 5-Phospho-alpha-D-ribose 1-diphosphate (R01132, EC 2.4.2.8). Catalysed by hypoxanthine phosphoribosyltransferase: hpt.
- IMP <=> GMP. IMP + Ammonia + NADP+ <=> GMP + NADPH + H+ (R01134, EC 1.7.1.7). Catalysed by GMP reductase: Q4V64_09000.
- Dimethylallyl diphosphate <=> tRNA containing 6-isopentenyladenosine. Dimethylallyl diphosphate + tRNA adenine <=> Diphosphate + tRNA containing 6-isopentenyladenosine (R01122, EC 2.5.1.75). Catalysed by tRNA dimethylallyltransferase: miaA (Q4V64_38745).
- 3-Methyl-2-oxobutanoic acid <=> L-Valine. L-Valine + Pyruvate <=> 3-Methyl-2-oxobutanoic acid + L-Alanine (R01215, EC 2.6.1.66). Catalysed by valine--pyruvate aminotransferase: Q4V64_00485; alanine-synthesizing transaminase: Q4V64_33250, Q4V64_41845.
- 3-Methyl-2-oxobutanoic acid <=> L-Valine. L-Valine + H2O + NAD+ <=> 3-Methyl-2-oxobutanoic acid + Ammonia + NADH + H+ (R01434, EC 1.4.1.23, 1.4.1.9). Catalysed by leucine dehydrogenase: Q4V64_22190; valine dehydrogenase (NAD+): Q4V64_24830.
- 3-Methyl-2-oxobutanoic acid <=> [Dihydrolipoyllysine-residue (2-methylpropanoyl)transferase] S-(2-methylpropanoyl)dihydrolipoyllysine. 3-Methyl-2-oxobutanoic acid + Enzyme N6-(lipoyl)lysine <=> [Dihydrolipoyllysine-residue (2-methylpropanoyl)transferase] S-(2-methylpropanoyl)dihydrolipoyllysine + CO2 (R01701, EC 1.2.4.4). Catalysed by 2-oxoisovalerate dehydrogenase E1 component subunit alpha: pdhA, Q4V64_47560; 2-oxoisovalerate dehydrogenase E1 component subunit beta: Q4V64_26165, Q4V64_26270.
- 2-Oxobutanoate <=> Propanoyl-CoA. 2-Oxobutanoate + CoA <=> Propanoyl-CoA + Formate (R06987, EC 2.3.1.54). Catalysed by formate C-acetyltransferase: pflB.
- 2-Oxobutanoate <=> 2-(alpha-Hydroxypropyl)thiamine diphosphate. 2-Oxobutanoate + Thiamin diphosphate <=> 2-(alpha-Hydroxypropyl)thiamine diphosphate + CO2 (R10996, EC 1.2.4.4). Catalysed by 2-oxoisovalerate dehydrogenase E1 component subunit alpha: pdhA, Q4V64_47560; 2-oxoisovalerate dehydrogenase E1 component subunit beta: Q4V64_26165, Q4V64_26270.
- 2-(alpha-Hydroxypropyl)thiamine diphosphate <=> Enzyme N6-(S-propyldihydrolipoyl)lysine. 2-(alpha-Hydroxypropyl)thiamine diphosphate + Enzyme N6-(lipoyl)lysine <=> Enzyme N6-(S-propyldihydrolipoyl)lysine + Thiamin diphosphate (R10997, EC 1.2.4.4). Catalysed by 2-oxoisovalerate dehydrogenase E1 component subunit alpha: pdhA, Q4V64_47560; 2-oxoisovalerate dehydrogenase E1 component subunit beta: Q4V64_26165, Q4V64_26270.
- (S)-3-Methyl-2-oxopentanoic acid <=> L-Isoleucine. L-Isoleucine + NAD+ + H2O <=> (S)-3-Methyl-2-oxopentanoic acid + Ammonia + NADH + H+ (R02196, EC 1.4.1.9). Catalysed by leucine dehydrogenase: Q4V64_22190.
- (S)-3-Methyl-2-oxopentanoic acid <=> [Dihydrolipoyllysine-residue (2-methylpropanoyl)transferase] S-(2-methylbutanoyl)dihydrolipoyllysine. (S)-3-Methyl-2-oxopentanoic acid + Enzyme N6-(lipoyl)lysine <=> [Dihydrolipoyllysine-residue (2-methylpropanoyl)transferase] S-(2-methylbutanoyl)dihydrolipoyllysine + CO2 (R04225, EC 1.2.4.4). Catalysed by 2-oxoisovalerate dehydrogenase E1 component subunit alpha: pdhA, Q4V64_47560; 2-oxoisovalerate dehydrogenase E1 component subunit beta: Q4V64_26165, Q4V64_26270.
- (S)-2-Methylbutanoyl-CoA <=> [Dihydrolipoyllysine-residue (2-methylpropanoyl)transferase] S-(2-methylbutanoyl)dihydrolipoyllysine. (S)-2-Methylbutanoyl-CoA + Enzyme N6-(dihydrolipoyl)lysine <=> CoA + [Dihydrolipoyllysine-residue (2-methylpropanoyl)transferase] S-(2-methylbutanoyl)dihydrolipoyllysine (R03174, EC 2.3.1.168). Catalysed by 2-oxoisovalerate dehydrogenase E2 component (dihydrolipoyl transacylase): Q4V64_26170, Q4V64_26275, Q4V64_47550.
- alpha-D-Glucose <=> D-Fructose (R00878, EC 5.3.1.5). Catalysed by xylose isomerase: xylA (Q4V64_48050).
- D-Fructose <=> D-Fructose 6-phosphate. ATP + D-Fructose <=> ADP + D-Fructose 6-phosphate (R00760, EC 2.7.1.4). Catalysed by fructokinase: Q4V64_07290, Q4V64_12205.
- D-Fructose 1-phosphate <=> Glycerone phosphate. D-Fructose 1-phosphate <=> Glycerone phosphate + D-Glyceraldehyde (R02568, EC 4.1.2.13). Catalysed by fructose-bisphosphate aldolase, class II: fbaA, Q4V64_49005, Q4V64_49675; fructose-bisphosphate aldolase, class I: Q4V64_43415.
- D-Fructose 1-phosphate <=> D-Fructose 1,6-bisphosphate. ATP + D-Fructose 1-phosphate <=> ADP + D-Fructose 1,6-bisphosphate (R13203, EC 2.7.1.56). Catalysed by 1-phosphofructokinase: pfkB (Q4V64_21550).
- D-Mannose <=> D-Mannose 6-phosphate. Protein N(pi)-phospho-L-histidine + D-Mannose <=> Protein histidine + D-Mannose 6-phosphate (R02630, EC 2.7.1.191). Catalysed by mannose PTS system EIIBCA component: Q4V64_20095.
- D-Fructose <=> D-Fructose 1-phosphate. Protein N(pi)-phospho-L-histidine + D-Fructose <=> Protein histidine + D-Fructose 1-phosphate (R03232, EC 2.7.1.202). Catalysed by fructose PTS system EIIBC or EIIC component: Q4V64_21540.
- alpha-D-Glucose <=> beta-D-Glucose (R01602, EC 5.1.3.3). Catalysed by aldose 1-epimerase: Q4V64_15145, Q4V64_15305, Q4V64_28425.
- beta-D-Glucose <=> beta-D-Glucose 6-phosphate. ATP + beta-D-Glucose <=> ADP + beta-D-Glucose 6-phosphate (R01600, EC 2.7.1.2). Catalysed by glucokinase: Q4V64_13270, Q4V64_23485, Q4V64_40270, Q4V64_42555, Q4V64_48750.
- beta-D-Glucose <=> beta-D-Glucose 6-phosphate. Polyphosphate + beta-D-Glucose <=> Polyphosphate + beta-D-Glucose 6-phosphate (R02187, EC 2.7.1.63). Catalysed by polyphosphate glucokinase: ppgK.
- alpha-D-Glucose 6-phosphate <=> alpha-D-Glucose. Protein N(pi)-phospho-L-histidine + D-Glucose <=> Protein histidine + alpha-D-Glucose 6-phosphate (R02738, EC 2.7.1.199). Catalysed by sugar PTS system EIIA component: Q4V64_08575.
- CTP <=> CMP. CTP + H2O <=> CMP + Diphosphate (R00515, EC 3.6.1.-). Catalysed by nucleoside triphosphate pyrophosphatase: Q4V64_32935.
- CMP <=> Cytidine. CMP + H2O <=> Cytidine + Orthophosphate (R00511, EC 3.1.3.5). Catalysed by 5'-nucleotidase: Q4V64_06460, Q4V64_24115; 5'-nucleotidase: Q4V64_18865.
- Cytidine <=> Uridine. Cytidine + H2O <=> Uridine + Ammonia (R01878, EC 3.5.4.5). Catalysed by cytidine deaminase: Q4V64_32725.
- Uracil <=> Cytosine. Cytosine + H2O <=> Uracil + Ammonia (R00974, EC 3.5.4.1). Catalysed by cytosine/creatinine deaminase: Q4V64_31035, Q4V64_34045; cytosine/creatinine deaminase: Q4V64_30360.
- Uracil <=> Pseudouridine 5'-phosphate. Uracil + D-Ribose 5-phosphate <=> Pseudouridine 5'-phosphate + H2O (R01055, EC 4.2.1.70). Catalysed by pseudouridylate synthase: Q4V64_07130, Q4V64_12295.
- CMP <=> Cytidine. ATP + Cytidine <=> ADP + CMP (R00513, EC 2.7.1.48). Catalysed by uridine kinase: Q4V64_32810.
- CMP <=> Cytidine. UTP + Cytidine <=> UDP + CMP (R00516). Catalysed by uridine kinase: Q4V64_32810.
- CMP <=> Cytidine. GTP + Cytidine <=> GDP + CMP (R00517, EC 2.7.1.48). Catalysed by uridine kinase: Q4V64_32810.
- CMP <=> Cytidine. dATP + Cytidine <=> dADP + CMP (R01548). Catalysed by uridine kinase: Q4V64_32810.
- CMP <=> Cytidine. dGTP + Cytidine <=> dGDP + CMP (R02091). Catalysed by uridine kinase: Q4V64_32810.
- CMP <=> Cytidine. dCTP + Cytidine <=> dCDP + CMP (R02371). Catalysed by uridine kinase: Q4V64_32810.
- CMP <=> Cytidine. dUTP + Cytidine <=> dUDP + CMP (R02372). Catalysed by uridine kinase: Q4V64_32810.
- CDP <=> CMP. ATP + CMP <=> ADP + CDP (R00512, EC 2.7.4.25). Catalysed by CMP/dCMP kinase: cmk (Q4V64_10880).
- dCTP <=> dUTP. dCTP + H2O <=> dUTP + Ammonia (R02325, EC 3.5.4.13). Catalysed by dCTP deaminase: dcd (Q4V64_28170).
- dUDP <=> dUMP. ATP + dUMP <=> ADP + dUDP (R02098, EC 2.7.4.9). Catalysed by dTMP kinase: tmk.
- D-Proline <=> 1-Pyrroline-2-carboxylate. D-Proline + Oxygen <=> 1-Pyrroline-2-carboxylate + Hydrogen peroxide (R02894, EC 1.4.3.3). Catalysed by D-amino-acid oxidase: Q4V64_46990.
- Cadaverine <=> 5-Aminopentanal. Cadaverine + H2O + Oxygen <=> 5-Aminopentanal + Ammonia + Hydrogen peroxide (R06740, EC 1.4.3.21). Catalysed by primary-amine oxidase: Q4V64_40495.
- L-Serine <=> Dehydroalanine. L-Serine <=> Dehydroalanine + H2O (R00590, EC 4.3.1.17). Catalysed by L-serine dehydratase: Q4V64_36960.
- L-Serine <=> L-Cysteine. L-Serine + Hydrogen sulfide <=> L-Cysteine + H2O (R00891, EC 4.2.1.22). Catalysed by cystathionine beta-synthase: Q4V64_20580.
- L-Serine <=> 5,10-Methylenetetrahydromethanopterin. L-Serine + 5,6,7,8-Tetrahydromethanopterin <=> 5,10-Methylenetetrahydromethanopterin + Glycine + H2O (R09099, EC 2.1.2.1). Catalysed by glycine hydroxymethyltransferase: Q4V64_32170, glyA.
- D-Glycerate <=> 2-Hydroxy-3-oxopropanoate. D-Glycerate + NAD+ <=> 2-Hydroxy-3-oxopropanoate + NADH + H+ (R01745, EC 1.1.1.60). Catalysed by 2-hydroxy-3-oxopropionate reductase: Q4V64_41630, Q4V64_52800, Q4V64_52830.
- D-Glycerate <=> 2-Hydroxy-3-oxopropanoate. D-Glycerate + NADP+ <=> 2-Hydroxy-3-oxopropanoate + NADPH + H+ (R01747, EC 1.1.1.60). Catalysed by 2-hydroxy-3-oxopropionate reductase: Q4V64_41630, Q4V64_52800, Q4V64_52830.
- Chitin <=> N-Acetyl-D-glucosamine. Chitin + H2O <=> N-Acetyl-D-glucosamine + Chitin (R01206, EC 3.2.1.14). Catalysed by chitinase: Q4V64_08860, Q4V64_36045.
- Chitosan <=> D-Glucosaminide. Chitosan + H2O <=> D-Glucosaminide + Chitosan (R02833, EC 3.2.1.132). Catalysed by chitosanase: Q4V64_02065.
- Chitin <=> Chitobiose. Chitin + H2O <=> Chitobiose + Chitin (R02334, EC 3.2.1.14). Catalysed by chitinase: Q4V64_08860, Q4V64_36045.
- Chitobiose <=> N-Acetyl-D-glucosamine. Chitobiose + H2O <=> 2 N-Acetyl-D-glucosamine (R00022, EC 3.2.1.52). Catalysed by beta-N-acetylhexosaminidase: nagZ (Q4V64_06535), Q4V64_18235, Q4V64_35005, Q4V64_40085; hexosaminidase: Q4V64_06545, Q4V64_19625, Q4V64_32495.
- Uroporphyrinogen I <=> Coproporphyrinogen I. Uroporphyrinogen I <=> Coproporphyrinogen I + 4 CO2 (R04972, EC 4.1.1.37). Catalysed by uroporphyrinogen decarboxylase: hemE.
- Protoporphyrin <=> Magnesium protoporphyrin. ATP + Protoporphyrin + Magnesium cation + H2O <=> ADP + Orthophosphate + Magnesium protoporphyrin + 2 H+ (R03877, EC 6.6.1.1). Catalysed by magnesium chelatase subunit D: Q4V64_11445.
- Heme <=> Heme O. Heme + H2O + trans,trans-Farnesyl diphosphate <=> Heme O + Diphosphate (R07411, EC 2.5.1.141). Catalysed by heme o synthase: Q4V64_12090.
- Heme O <=> Heme A. Heme O + H2O + 2 Acceptor <=> Heme A + 2 Reduced acceptor (R07412, EC 1.17.99.9). Catalysed by heme a synthase: Q4V64_12070.
- Heme <=> Biliverdin. Heme + 6 Reduced ferredoxin + 3 Oxygen + 6 H+ <=> Biliverdin + Fe2+ + CO + 6 Oxidized ferredoxin + 3 H2O (R11579, EC 1.14.15.20). Catalysed by heme oxygenase (biliverdin-producing, ferredoxin): Q4V64_13840.
- Hydroxyproline <=> L-1-Pyrroline-3-hydroxy-5-carboxylate. Hydroxyproline + NAD+ <=> L-1-Pyrroline-3-hydroxy-5-carboxylate + NADH + H+ (R03291, EC 1.5.1.2). Catalysed by pyrroline-5-carboxylate reductase: proC.
- Hydroxyproline <=> L-1-Pyrroline-3-hydroxy-5-carboxylate. Hydroxyproline + NADP+ <=> L-1-Pyrroline-3-hydroxy-5-carboxylate + NADPH + H+ (R03293, EC 1.5.1.2). Catalysed by pyrroline-5-carboxylate reductase: proC.
- L-Proline <=> D-Proline (R01255, EC 5.1.1.4). Catalysed by proline racemase: Q4V64_46600.
- UMP <=> UTP. UTP + H2O <=> UMP + Diphosphate (R00662, EC 3.6.1.-). Catalysed by nucleoside triphosphate pyrophosphatase: Q4V64_32935.

The pathway described above: Metabolic pathways - Streptomyces sp. NL15-2K
KEGG pathway kbu01100
